# Aminobenzoate degradation - Stenotrophomonas maltophilia R551-3
KEGG pathway smt00627
Organism: Stenotrophomonas maltophilia R551-3 (Prokaryotes > Bacteria > other Gammaproteobacteria > Stenotrophomonas)
Projected from a reference pathway through KEGG orthologs, so not all of it need apply to this organism.
Class: Metabolism > Xenobiotics biodegradation and metabolism

## Reactions
  4-Hydroxybenzaldehyde => 4-Hydroxybenzoate. 4-Hydroxybenzaldehyde + NAD+ + H2O <=> 4-Hydroxybenzoate + NADH + H+ (R01293, EC 1.2.1.28). Catalysed by benzaldehyde dehydrogenase (NAD): Smal_3490.
  Benzaldehyde => Benzoate. Benzaldehyde + NAD+ + H2O <=> Benzoate + NADH + H+ (R01419, EC 1.2.1.28). Catalysed by benzaldehyde dehydrogenase (NAD): Smal_3490.
  Benzamide => Benzoate. Benzamide + H2O <=> Benzoate + Ammonia (R05590, EC 3.5.1.4). Catalysed by amidase: Smal_0786.
